One subsystem of 2702.93 (emmamglass/bacterialvaginosis_interactions), a genome-scale metabolic model of Gardnerella vaginalis: 19 reactions and 18 genes.
The model file names no subsystems; reactions are grouped by the subsystem or pathway that their identifiers have in BiGG, VMH, KEGG or MetaCyc, so a group may be only a fragment of its pathway.
Identifiers like bbre:B12L_1214 are KEGG genes, often of other species, which seem to stand in for this genome's matching genes.

1. Phosphoglycerate Dehydrogenase, EC 1.1.1.95
   3-Phosphoglycerate + NAD <-> 3-Phosphonooxypyruvate + NADH + H+  (cytosol)
   Genes: bbre:B12L_1214

2. 3Php Transaminase, EC 2.6.1.52
   2-Oxoglutarate + phosphoserine <-> L-Glutamate + 3-Phosphonooxypyruvate  (cytosol)
   Genes: bde:BDP_0522

3. Aspartate Kinase, EC 2.7.2.4
   L-Aspartate + ATP <-> ADP + 4-Phospho-L-aspartate  (cytosol)
   Genes: blo:BL0493 or bbrj:B7017_0163

4. Aspartate-Semialdehyde Dehydrogenase, EC 1.2.1.11
   4-Phospho-L-aspartate + NADPH + H+ <-> L-Aspartate4-semialdehyde + NADP + Phosphate  (cytosol)
   Genes: bcho:BcFMB_03410 or kci:CKCE_0405

5. Homoserine Dehydrogenase, EC 1.1.1.3
   NAD + L-Homoserine <-> NADH + H+ + L-Aspartate4-semialdehyde  (cytosol)
   Genes: bii:BINDI_1177

6. Homoserine Dehydrogenase, EC 1.1.1.3
   NADP + L-Homoserine <-> NADPH + H+ + L-Aspartate4-semialdehyde  (cytosol)
   Genes: bii:BINDI_1177

7. Rxn0-5234.M.Chlamyexp.L-Allo-Threonine, EC 4.1.2.48, 4.1.2.49, 4.1.2.5
   L-Allothreonine <-> Glycine + Acetaldehyde  (cytosol)
   Genes: lsz:JCM16776_0238

8. Threonine Aldolase, EC 4.1.2.5
   L-Threonine <-> Glycine + Acetaldehyde  (cytosol)
   Genes: lsz:JCM16776_0238

9. 5,10-Methylenetetrahydrofolate:glycine hydroxymethyltransferase, EC 2.1.2.1
   L-Serine + Tetrahydrofolate <-> H2O + Glycine + 5-10-Methylenetetrahydrofolate  (cytosol)
   Genes: actt:DDD63_04455

10. dihydrolipoylprotein:NAD+ oxidoreductase, EC 1.8.1.4
   Dihydrolipolprotein + NAD <-> Lipoylprotein + NADH + H+  (cytosol)
   Genes: sij:SCIP_0493

11. L-O-Phosphoserine phosphohydrolase, EC 3.1.3.3
   phosphoserine + H2O -> Phosphate + L-Serine  (cytosol)
   Genes: caer:CSV91_09310

12. L-Serine Ammonia-Lyase, EC 4.2.1.13, 4.3.1.17, 4.3.1.19
   L-Serine -> NH3 + Pyruvate  (cytosol)
   Genes: bast:BAST_0124

13. Tryptophan Synthase, EC 4.2.1.20
   L-Serine + Indoleglycerol phosphate <-> H2O + L-Tryptophan + Glyceraldehyde3-phosphate  (cytosol)
   Genes: rgn:RGna_10060 or soi:I872_07460

14. ATP:L-homoserine O-phosphotransferase, EC 2.7.1.39
   ATP + L-Homoserine -> ADP + H+ + O-Phospho-L-homoserine  (cytosol)
   Genes: bad:BAD_1415

15. O-Phospho-L-homoserine phospho-lyase (adding water), EC 4.2.3.1, 4.2.99.2
   O-Phospho-L-homoserine + H2O -> Phosphate + L-Threonine  (cytosol)
   Genes: btp:D805_1740

16. L-serine dehydratase, EC 4.3.1.19
   L-Threonine -> 2-Oxobutyrate + NH3  (cytosol)
   Genes: bast:BAST_0124

17. D-Glycerate Dehydrogenase, EC 1.1.1.26, 1.1.1.29, 1.1.1.81
   Glycerate + NAD <-> Hydroxypyruvate + NADH + H+  (cytosol)
   Genes: thb:N186_09635

18. Creatine amidinohydrolase, EC 3.5.3.3
   Creatine + H2O -> Urea + Sarcosine  (cytosol)
   Genes: mamo:A6B35_32655

19. CYSTAGLY-RXN
   H2O + (2R)-2-azaniumyl-4-{[(2R)-2-azaniumyl-2-carboxylatoethyl]sulfanyl}butanoate -> NH3 + L-Cysteine + 2-Oxobutyrate  (cytosol)

Genes: bcho:BcFMB_03410, kci:CKCE_0405, bbre:B12L_1214, blo:BL0493, bbrj:B7017_0163, bast:BAST_0124, lsz:JCM16776_0238, rgn:RGna_10060, soi:I872_07460, sij:SCIP_0493, caer:CSV91_09310, actt:DDD63_04455, btp:D805_1740, bad:BAD_1415, thb:N186_09635, mamo:A6B35_32655, bii:BINDI_1177, bde:BDP_0522

Subsystem: Glycine, serine and threonine metabolism